KBase model GCF_000092585.1: Cofactor and Prosthetic Group Biosynthesis
Organism: Mycoplasmoides gallisepticum str. R(low)
5 reactions and 1 gene.
The model file names no subsystems; reactions are grouped by the subsystem or pathway that their identifiers have in BiGG, VMH, KEGG or MetaCyc, so a group may be only a fragment of its pathway.

1. 2C-methyl-D-erythritol 2,4 cyclodiphosphate dehydratase
   NADH + H+ + 2-C-methyl-D-erythritol2-4-cyclodiphosphate -> H2O + NAD + 1-Hydroxy-2-methyl-2-butenyl 4-diphosphate  (cytosol)
   Genes: MGA_RS01755

2. thiazole phosphate synthesis
   ATP + L-Tyrosine + L-Cysteine + 1-deoxy-D-xylulose5-phosphate -> H2O + CO2 + PPi + AMP + L-Alanine + 2 H+ + 4-Methyl-5--2-phosphoethyl-thiazole + 4-Hydroxy-benzylalcohol  (cytosol)

3. S-adenosylmethione:2-demethylmenaquinone methyltransferase
   S-Adenosyl-L-methionine + 2-Demethylmenaquinone 8 -> S-Adenosyl-homocysteine + H+ + Menaquinone 8  (cytosol)

4. 4-amino-2-methyl-5-phosphomethylpyrimidine synthetase
   H2O + NAD + AIR -> NADH + 2 Formate + 4 H+ + 4-Amino-5-phosphomethyl-2-methylpyrimidine  (cytosol)

5. 2-Methyl-4-amino-5-hydroxymethylpyrimidine diphosphatase
   Phosphate + 2 H+ + 4-Amino-5-phosphomethyl-2-methylpyrimidine -> H2O + 4-Amino-2-methyl-5-diphosphomethylpyrimidine  (cytosol)